One subsystem of AGORA2 Escherichia coli DEC9C, a genome-scale metabolic model of Escherichia coli DEC9C, version 2.01: 11 reactions and 24 genes.

- L-cysteinylglycine + Water → L-cysteine + Glycine in the cytosol. Alanyl Aminopeptidase (Cys-Gly) (EC 3.4.11.1, 3.4.11.2, 3.4.11.23, 3.4.13.-, 3.4.13.18), encoded by (WP_001018194.1 or BD56_RS23005) or BD56_RS01075 or BD56_RS10900 or BD56_RS18790 or BD56_RS22345 or BD56_RS19305 or (WP_000133582.1 or BD56_RS10180) or (BD56_RS00820 or BD56_RS19305). Rhea 28786; KEGG R00899; MetaNetX MNXR95828.
- ATP + L-cysteine + L-glutamate → ADP + gamma-L-Glutamyl-L-cysteine + proton + hydrogenphosphate in the cytosol. Gamma-Glutamylcysteine Synthetase (EC 6.3.2.2), encoded by WP_000611802.1 or BD56_RS09235 or WP_001130618.1. Rhea 13288; KEGG R00894; MetaNetX MNXR100074.
- ATP + gamma-L-Glutamyl-L-cysteine + Glycine → ADP + Reduced glutathione + proton + hydrogenphosphate in the cytosol. Glutathione Synthetase (EC 6.3.2.3), encoded by BD56_RS07845 or WP_000593273.1. Rhea 13560; KEGG R00497; MetaNetX MNXR100450.
- 15(S)-HPETE(1-) + 2 Reduced glutathione ⇌ Oxidized glutathione + Water + (15S)-15-Hydroxy-5,8,11-cis-13-trans-eicosatetraenoate in the cytosol. Glutathione: 15-HPETE oxidoreductase, encoded by WP_001154187.1 or BD56_RS14840.
- 2 Reduced glutathione + Nicotinamide adenine dinucleotide phosphate ⇌ Oxidized glutathione + proton + Nicotinamide adenine dinucleotide phosphate - reduced in the cytosol. glutathione disulfide reductase (EC 1.8.1.7), encoded by WP_000160808.1 or BD56_RS04935. MetaNetX MNXR2826.
- 2 Reduced glutathione + Hydrogen peroxide → Oxidized glutathione + 2 Water in the cytosol. Glutathione Peroxidase (EC 1.11.1.9), encoded by (WP_001154187.1 or BD56_RS14840) or (BD56_RS14840 or WP_001154187.1). MetaNetX MNXR2828.
- 5-oxoprolinate + ATP + 2 Water → ADP + L-glutamate + proton + hydrogenphosphate in the cytosol. 5-Oxoproline Amidohydrolase (ATP-Hydrolysing) (Ir) (EC 3.5.2.9), encoded by BD56_RS07890 or WP_000105570.1. MetaNetX MNXR33124.
- L-3-Cyanoalanine + L-glutamate + proton ⇌ gamma-Glutamyl-beta-cyanoalanine + Water in the cytosol. (5-Glutamyl)-peptide:amino-acid 5-glutamyltransferase (EC 2.3.2.2), encoded by WP_000595084.1 or BD56_RS05200. MetaNetX MNXR74185.
- L-3-Cyanoalanine + L-glutamate + 2 proton → gamma-Glutamyl-3-aminopropiononitrile + Carbon dioxide + Water in the cytosol. (5-Glutamyl)-peptide:amino-acid 5-glutamyltransferase (EC 2.3.2.2), encoded by WP_000595084.1 or BD56_RS05200. MetaNetX MNXR79647.
- L-cysteinylglycine + L-glutamate → Reduced glutathione + Water in the cytosol. Gamma-glutamyltransferase (EC 2.3.2.2), encoded by WP_000595084.1 or BD56_RS05200. MetaNetX MNXR31648.
- N1,N8-Bis(glutathionyl)spermidine + Hydroperoxide ⇌ Water + ROH + Trypanothione disulfide in the cytosol. trypanothione:hydroperoxide oxidoreductase, encoded by WP_001068682.1.

Genes: WP_000595084.1, BD56_RS05200, WP_001018194.1, BD56_RS23005, BD56_RS01075, BD56_RS10900, BD56_RS18790, BD56_RS22345, BD56_RS19305, WP_000133582.1, BD56_RS10180, BD56_RS00820, WP_000611802.1, BD56_RS09235, WP_001130618.1, WP_001154187.1, BD56_RS14840, WP_000160808.1, BD56_RS04935, BD56_RS07845, WP_000593273.1, BD56_RS07890, WP_000105570.1, WP_001068682.1

Subsystem: Glutathione metabolism